Iron uptake and metabolism in an organism or community that the file does not name
Subsystem of SyringaeB728a (uditakankananonononono/mega27-02-virtual-cell), a genome-scale metabolic model of an organism or community that the file does not name. It holds 13 reactions and 22 genes.
The model file names no subsystems; reactions are grouped by the subsystem or pathway that their identifiers have in BiGG, VMH, KEGG or MetaCyc, so a group may be only a fragment of its pathway.

1. L Aspartate 3 hydroxylase
   2-Oxoglutarate + L-Aspartate + O2 → Erythro 3 HydroxyL aspartate + CO2 + Succinate  (cytosol)
   Genes: Psyr_1956

2. Ferribactin synthase  P putida specific
   L-2,4-Diaminobutanoate + Erythro 3 HydroxyL aspartate + L-Aspartate + Glycine + N5 hydroxyL ornithine + Ornithine + L-Serine + H+ → Ferribactin Pputida KT2440 specific + 6 H2O  (cytosol)
   Genes: Psyr_1705 and Psyr_1945 and Psyr_1959 and Psyr_1960

3. Carboxymycobactin transport via ton system  extracellular
   Iron(III) chelated carboxymycobactin T (R=8 carbon, final carbon is carboxyl group) [extracellular space] + H+ [periplasm] → Iron(III) chelated carboxymycobactin T (R=8 carbon, final carbon is carboxyl group) [periplasm] + H+ [cytosol]
   Genes: Psyr_0203 and Psyr_0204 and Psyr_0205 and Psyr_2582

4. Carboxymycobactin transport via ABC system  periplasm
   ATP [cytosol] + Iron(III) chelated carboxymycobactin T (R=8 carbon, final carbon is carboxyl group) [periplasm] + H2O [cytosol] → ADP [cytosol] + Iron(III) chelated carboxymycobactin T (R=8 carbon, final carbon is carboxyl group) [cytosol] + H+ [cytosol] + Phosphate [cytosol]
   Genes: Psyr_3094 and Psyr_3095 and Psyr_3096

5. Carboxymycobactin secretion  to periplasm
   Carboxymycobactin T (R=8 carbon, final carbon is carboxyl group) [cytosol] + H+ [periplasm] → Carboxymycobactin T (R=8 carbon, final carbon is carboxyl group) [periplasm] + H+ [cytosol]

6. Carboxymycobactin secretion  to extracellular
   Carboxymycobactin T (R=8 carbon, final carbon is carboxyl group) [periplasm] + H+ [periplasm] → Carboxymycobactin T (R=8 carbon, final carbon is carboxyl group) [extracellular space] + H+ [cytosol]

7. Iron transport from ferric dicitrate via ABC system  periplasm
   ATP [cytosol] + Fe(III)dicitrate [periplasm] + H2O [cytosol] → ADP [cytosol] + Fe(III)dicitrate [cytosol] + H+ [cytosol] + Phosphate [cytosol]
   Genes: Psyr_3094 and Psyr_3095 and Psyr_3096

8. Ferric dicitrate reductase  fmn
   2 Fe(III)dicitrate + Reduced FMN → 4 Citrate + 2 Fe2+ + FMN C17H19N4O9P + 2 H+  (cytosol)
   Genes: Psyr_1387 or Psyr_4277

9. L ornithine 5 monooxygenase
   NADH + O2 + Ornithine → H2O + N5 hydroxyL ornithine + NAD+  (cytosol)
   Genes: Psyr_2746

10. Pyoverdine maduration I
   Ferribactin Pputida KT2440 specific → Pyoverdine precursor I  (periplasm)
   Genes: Psyr_1964 and Psyr_1965 and Psyr_1967

11. Pyoverdine maduration 2
   Pyoverdine precursor I → Pyoverdine P putida specific  (periplasm)
   Genes: Psyr_1966

12. Pyoverdine export system
   ATP [cytosol] + H2O [cytosol] + Pyoverdine P putida specific [periplasm] → ADP [cytosol] + H+ [cytosol] + Phosphate [cytosol] + Pyoverdine P putida specific [extracellular space]
   Genes: Psyr_1968 and Psyr_1969 and Psyr_1970

13. Ferripyoverdine complex formation  P putida KT2440 specific
   Iron (Fe3+) + Pyoverdine P putida specific ⇌ Ferrypyoverdine P putida KT2440 specific  (extracellular space)
   Genes: none (spontaneous)